A KEGG organism pathway
Organism: Paenibacillus mucilaginosus 3016 (Prokaryotes > Bacteria > Bacilli > Paenibacillus)
Genes are placed on KEGG's reference pathway by orthology. The organism may not use every step.

[Reaction sequence 1]
Step 1: UMP <=> UDP. ATP + UMP <=> ADP + UDP (R00158, EC 2.7.4.22). Catalysed by uridylate kinase: PM3016_5125.
Step 2: UDP <=> UTP. ATP + UDP <=> ADP + UTP (R00156, EC 2.7.4.6). Catalysed by nucleoside-diphosphate kinase: PM3016_2820, PM3016_3027.
Step 3: UTP => CTP. ATP + UTP + Ammonia <=> ADP + Orthophosphate + CTP (R00571, EC 6.3.4.2). Catalysed by CTP synthase: PM3016_7183. Alternatively: ATP + UTP + L-Glutamine + H2O <=> ADP + Orthophosphate + CTP + L-Glutamate (R00573, EC 6.3.4.2). Catalysed by CTP synthase: PM3016_7183.
Step 4: CTP <=> CDP. ATP + CDP <=> ADP + CTP (R00570, EC 2.7.4.6). Catalysed by nucleoside-diphosphate kinase: PM3016_2820, PM3016_3027.

[Reaction sequence 2]
Step 1: ADP => dADP. dADP + Thioredoxin disulfide + H2O <=> Thioredoxin + ADP (R02017, EC 1.17.4.1). Catalysed by ribonucleoside-diphosphate reductase alpha chain: PM3016_1991, PM3016_6461; ribonucleoside-diphosphate reductase beta chain: PM3016_6464.
Step 2: dADP => dATP. ATP + dADP <=> ADP + dATP (R01137, EC 2.7.4.6). Catalysed by nucleoside-diphosphate kinase: PM3016_2820, PM3016_3027.
Step 3: New starting compound: GDP => dGDP. dGDP + Thioredoxin disulfide + H2O <=> GDP + Thioredoxin (R02019, EC 1.17.4.1). Catalysed by ribonucleoside-diphosphate reductase alpha chain: PM3016_1991, PM3016_6461; ribonucleoside-diphosphate reductase beta chain: PM3016_6464.
Step 4: dGDP => dGTP. ATP + dGDP <=> ADP + dGTP (R01857, EC 2.7.4.6). Catalysed by nucleoside-diphosphate kinase: PM3016_2820, PM3016_3027.
Step 5: New starting compound: CDP => dCDP. dCDP + Thioredoxin disulfide + H2O <=> Thioredoxin + CDP (R02024, EC 1.17.4.1). Catalysed by ribonucleoside-diphosphate reductase alpha chain: PM3016_1991, PM3016_6461; ribonucleoside-diphosphate reductase beta chain: PM3016_6464.
Step 6: dCDP <=> dCTP. ATP + dCDP <=> ADP + dCTP (R02326, EC 2.7.4.6). Catalysed by nucleoside-diphosphate kinase: PM3016_2820, PM3016_3027.
Step 7: New starting compound: UDP => dUDP. dUDP + Thioredoxin disulfide + H2O <=> Thioredoxin + UDP (R02018, EC 1.17.4.1). Catalysed by ribonucleoside-diphosphate reductase alpha chain: PM3016_1991, PM3016_6461; ribonucleoside-diphosphate reductase beta chain: PM3016_6464.
Step 8: dUDP <=> dUTP. ATP + dUDP <=> ADP + dUTP (R02331, EC 2.7.4.6). Catalysed by nucleoside-diphosphate kinase: PM3016_2820, PM3016_3027.

[Reaction sequence 3]
Step 1: Uracil <=> 5,6-Dihydrouracil. 5,6-Dihydrouracil + NAD+ <=> Uracil + NADH + H+ (R00977, EC 1.3.1.1). Catalysed by dihydropyrimidine dehydrogenase (NAD+) subunit PreA: PM3016_2732.
Step 2: 5,6-Dihydrouracil <=> 3-Ureidopropionate. 5,6-Dihydrouracil + H2O <=> 3-Ureidopropionate (R02269, EC 3.5.2.2). Catalysed by dihydropyrimidinase: PM3016_2733.
Step 3: 3-Ureidopropionate => beta-Alanine. 3-Ureidopropionate + H2O <=> beta-Alanine + CO2 + Ammonia (R00905, EC 3.5.1.6). Catalysed by beta-ureidopropionase: PM3016_2729; beta-ureidopropionase / N-carbamoyl-L-amino-acid hydrolase: PM3016_1756, PM3016_2728.
Step 4: New starting compound: Thymine <=> (R)-5,6-Dihydrothymine. (R)-5,6-Dihydrothymine + NAD+ <=> Thymine + NADH + H+ (R11026, EC 1.3.1.1). Catalysed by dihydropyrimidine dehydrogenase (NAD+) subunit PreA: PM3016_2732.
Step 5: (R)-5,6-Dihydrothymine <=> (R)-3-Ureidoisobutyrate. (R)-5,6-Dihydrothymine + H2O <=> (R)-3-Ureidoisobutyrate (R03055, EC 3.5.2.2). Catalysed by dihydropyrimidinase: PM3016_2733.
Step 6: (R)-3-Ureidoisobutyrate => (R)-3-Amino-2-methylpropanoate. (R)-3-Ureidoisobutyrate + H2O <=> (R)-3-Amino-2-methylpropanoate + CO2 + Ammonia (R04666, EC 3.5.1.6). Catalysed by beta-ureidopropionase: PM3016_2729; beta-ureidopropionase / N-carbamoyl-L-amino-acid hydrolase: PM3016_1756, PM3016_2728.

[Reaction sequence 4]
Step 1: L-Glutamine => Carbamoyl phosphate. 2 ATP + L-Glutamine + HCO3- + H2O <=> 2 ADP + Orthophosphate + L-Glutamate + Carbamoyl phosphate (R00575, EC 6.3.5.5). Catalysed by carbamoyl-phosphate synthase large subunit: PM3016_5406; carbamoyl-phosphate synthase small subunit: PM3016_5407.
Step 2: Carbamoyl phosphate => N-Carbamoyl-L-aspartate. Carbamoyl phosphate + L-Aspartate <=> Orthophosphate + N-Carbamoyl-L-aspartate (R01397, EC 2.1.3.2). Catalysed by aspartate carbamoyltransferase catalytic subunit: PM3016_5409.
Step 3: N-Carbamoyl-L-aspartate <=> (S)-Dihydroorotate. (S)-Dihydroorotate + H2O <=> N-Carbamoyl-L-aspartate (R01993, EC 3.5.2.3). Catalysed by dihydroorotase: PM3016_5408.
Step 4: (S)-Dihydroorotate <=> Orotate. (S)-Dihydroorotate + Quinone <=> Orotate + Hydroquinone (R01868, EC 1.3.5.2). Catalysed by dihydroorotate dehydrogenase: PM3016_1941, PM3016_6591.
Step 5: Orotate + 5-Phospho-alpha-D-ribose 1-diphosphate <=> Orotidine 5'-phosphate. Orotidine 5'-phosphate + Diphosphate <=> Orotate + 5-Phospho-alpha-D-ribose 1-diphosphate (R01870, EC 2.4.2.10). Catalysed by orotate phosphoribosyltransferase: PM3016_5404.
Step 6: Orotidine 5'-phosphate => UMP. Orotidine 5'-phosphate <=> UMP + CO2 (R00965, EC 4.1.1.23). Catalysed by orotidine-5'-phosphate decarboxylase: PM3016_5405.

[Reaction sequence 5 (genes listed for only part of it)]
Step 1: UDP => dUDP. Reaction R02018 (PM3016_1991, PM3016_6461, PM3016_6464), as in step 7 of reaction sequence 2.
Step 2: dUDP <=> dUTP. Reaction R02331 (PM3016_2820, PM3016_3027), as in step 8 of reaction sequence 2.
Step 3: dUTP => dUMP. Reaction R02100. No gene is listed for this step.
Step 4: dUMP => dTMP. dUMP + 5,10-Methylenetetrahydrofolate <=> Dihydrofolate + dTMP (R02101, EC 2.1.1.45). Catalysed by thymidylate synthase: PM3016_848.
Step 5: dTMP => dTDP. ATP + dTMP <=> ADP + dTDP (R02094, EC 2.7.4.9). Catalysed by dTMP kinase: PM3016_7165.
Step 6: dTDP <=> dTTP. ATP + dTDP <=> ADP + dTTP (R02093, EC 2.7.4.6). Catalysed by nucleoside-diphosphate kinase: PM3016_2820, PM3016_3027.

[Further reactions]
- Uracil => UMP. UMP + Diphosphate <=> Uracil + 5-Phospho-alpha-D-ribose 1-diphosphate (R00966, EC 2.4.2.9). Catalysed by uracil phosphoribosyltransferase: PM3016_42; pyrimidine operon attenuation protein / uracil phosphoribosyltransferase: PM3016_5410.
- UMP => Uridine. UMP + H2O <=> Uridine + Orthophosphate (R00963, EC 3.1.3.5). Catalysed by 2',3'-cyclic-nucleotide 2'-phosphodiesterase / 3'-nucleotidase / 5'-nucleotidase: PM3016_5940; 5'-nucleotidase / UDP-sugar diphosphatase: PM3016_6937.
- Uridine => UMP. ATP + Uridine <=> ADP + UMP (R00964, EC 2.7.1.48). Catalysed by uridine kinase: PM3016_2177, PM3016_3324.
- Uridine => UMP. UTP + Uridine <=> UDP + UMP (R00967). Catalysed by uridine kinase: PM3016_2177, PM3016_3324.
- Uridine => UMP. GTP + Uridine <=> GDP + UMP (R00968, EC 2.7.1.48). Catalysed by uridine kinase: PM3016_2177, PM3016_3324.
- Uridine => UMP. ITP + Uridine <=> IDP + UMP (R00970). Catalysed by uridine kinase: PM3016_2177, PM3016_3324.
- Uridine <=> Uracil. Uridine + Orthophosphate <=> Uracil + alpha-D-Ribose 1-phosphate (R01876, EC 2.4.2.2). Catalysed by pyrimidine-nucleoside phosphorylase: PM3016_4692; purine/pyrimidine-nucleoside phosphorylase: PM3016_580.
- Uridine => UMP. dGTP + Uridine <=> dGDP + UMP (R01880). Catalysed by uridine kinase: PM3016_2177, PM3016_3324.
- Uridine => UMP. dTTP + Uridine <=> dTDP + UMP (R02097). Catalysed by uridine kinase: PM3016_2177, PM3016_3324.
- Uridine => UMP. dCTP + Uridine <=> dCDP + UMP (R02327). Catalysed by uridine kinase: PM3016_2177, PM3016_3324.
- Uridine => UMP. dUTP + Uridine <=> dUDP + UMP (R02332). Catalysed by uridine kinase: PM3016_2177, PM3016_3324.
- dUMP => dUDP. ATP + dUMP <=> ADP + dUDP (R02098, EC 2.7.4.9). Catalysed by dTMP kinase: PM3016_7165.
- dUMP => Deoxyuridine. dUMP + H2O <=> Deoxyuridine + Orthophosphate (R02102, EC 3.1.3.5, 3.1.3.89). Catalysed by 2',3'-cyclic-nucleotide 2'-phosphodiesterase / 3'-nucleotidase / 5'-nucleotidase: PM3016_5940; 5'-deoxynucleotidase: PM3016_1606; 5'-nucleotidase / UDP-sugar diphosphatase: PM3016_6937.
- Deoxyuridine => dUMP. ATP + Deoxyuridine <=> ADP + dUMP (R02099, EC 2.7.1.21). Catalysed by thymidine kinase: PM3016_6931.
- Deoxyuridine <=> Uracil. Deoxyuridine + Orthophosphate <=> Uracil + 2-Deoxy-D-ribose 1-phosphate (R02484, EC 2.4.2.2). Catalysed by pyrimidine-nucleoside phosphorylase: PM3016_4692.
- dTMP => Thymidine. dTMP + H2O <=> Thymidine + Orthophosphate (R01569, EC 3.1.3.5, 3.1.3.89). Catalysed by 2',3'-cyclic-nucleotide 2'-phosphodiesterase / 3'-nucleotidase / 5'-nucleotidase: PM3016_5940; 5'-deoxynucleotidase: PM3016_1606; 5'-nucleotidase / UDP-sugar diphosphatase: PM3016_6937.
- Thymidine => dTMP. ATP + Thymidine <=> ADP + dTMP (R01567, EC 2.7.1.21). Catalysed by thymidine kinase: PM3016_6931.
- Thymidine <=> Thymine + 2-Deoxy-D-ribose 1-phosphate. Thymidine + Orthophosphate <=> Thymine + 2-Deoxy-D-ribose 1-phosphate (R01570, EC 2.4.2.2). Catalysed by pyrimidine-nucleoside phosphorylase: PM3016_4692; purine/pyrimidine-nucleoside phosphorylase: PM3016_580.
- Cytosine => Uracil. Cytosine + H2O <=> Uracil + Ammonia (R00974, EC 3.5.4.1). Catalysed by cytosine/creatinine deaminase: PM3016_3455, PM3016_3458.
- Cytosine <=> Cytidine. Cytidine + Orthophosphate <=> Cytosine + alpha-D-Ribose 1-phosphate (R02296, EC 2.4.2.2). Catalysed by pyrimidine-nucleoside phosphorylase: PM3016_4692; purine/pyrimidine-nucleoside phosphorylase: PM3016_580.
- Cytidine => CMP. ATP + Cytidine <=> ADP + CMP (R00513, EC 2.7.1.48). Catalysed by uridine kinase: PM3016_2177, PM3016_3324.
- CMP => Cytidine. CMP + H2O <=> Cytidine + Orthophosphate (R00511, EC 3.1.3.5). Catalysed by 2',3'-cyclic-nucleotide 2'-phosphodiesterase / 3'-nucleotidase / 5'-nucleotidase: PM3016_5940; 5'-nucleotidase / UDP-sugar diphosphatase: PM3016_6937.
- Cytidine => CMP. UTP + Cytidine <=> UDP + CMP (R00516). Catalysed by uridine kinase: PM3016_2177, PM3016_3324.
- CMP <=> CDP. ATP + CMP <=> ADP + CDP (R00512, EC 2.7.4.25). Catalysed by CMP/dCMP kinase: PM3016_3002.
- dCMP => dUMP. dCMP + H2O <=> dUMP + Ammonia (R01663, EC 3.5.4.12). Catalysed by dCMP deaminase: PM3016_5613.
- dCMP => Deoxycytidine. dCMP + H2O <=> Deoxycytidine + Orthophosphate (R01664, EC 3.1.3.5, 3.1.3.89). Catalysed by 2',3'-cyclic-nucleotide 2'-phosphodiesterase / 3'-nucleotidase / 5'-nucleotidase: PM3016_5940; 5'-deoxynucleotidase: PM3016_1606; 5'-nucleotidase / UDP-sugar diphosphatase: PM3016_6937.
- dCMP <=> dCDP. ATP + dCMP <=> ADP + dCDP (R01665, EC 2.7.4.25). Catalysed by CMP/dCMP kinase: PM3016_3002.
- 2'-Deoxy-5-hydroxymethylcytidine-5'-diphosphate => 2'-Deoxy-5-hydroxymethylcytidine-5'-triphosphate. 2'-Deoxy-5-hydroxymethylcytidine-5'-diphosphate + ATP <=> 2'-Deoxy-5-hydroxymethylcytidine-5'-triphosphate + ADP (R00139, EC 2.7.4.6). Catalysed by nucleoside-diphosphate kinase: PM3016_2820, PM3016_3027.
- Deoxycytidine => Deoxyuridine. Deoxycytidine + H2O <=> Deoxyuridine + Ammonia (R02485, EC 3.5.4.5). Catalysed by cytidine deaminase: PM3016_4696, PM3016_5560.
- Cytidine => CMP. GTP + Cytidine <=> GDP + CMP (R00517, EC 2.7.1.48). Catalysed by uridine kinase: PM3016_2177, PM3016_3324.
- Cytidine => CMP. dATP + Cytidine <=> dADP + CMP (R01548). Catalysed by uridine kinase: PM3016_2177, PM3016_3324.
- Cytidine => Uridine. Cytidine + H2O <=> Uridine + Ammonia (R01878, EC 3.5.4.5). Catalysed by cytidine deaminase: PM3016_4696, PM3016_5560.
- Cytidine => CMP. dGTP + Cytidine <=> dGDP + CMP (R02091). Catalysed by uridine kinase: PM3016_2177, PM3016_3324.
- Cytidine => CMP. dCTP + Cytidine <=> dCDP + CMP (R02371). Catalysed by uridine kinase: PM3016_2177, PM3016_3324.
- Cytidine => CMP. dUTP + Cytidine <=> dUDP + CMP (R02372). Catalysed by uridine kinase: PM3016_2177, PM3016_3324.
- 5-Methylcytosine => Thymine. 5-Methylcytosine + H2O <=> Thymine + Ammonia (R01411, EC 3.5.4.1). Catalysed by cytosine/creatinine deaminase: PM3016_3455, PM3016_3458.
- 2',3'-Cyclic UMP => 3'-UMP. 2',3'-Cyclic UMP + H2O <=> 3'-UMP (R03538, EC 3.1.4.16). Catalysed by 2',3'-cyclic-nucleotide 2'-phosphodiesterase / 3'-nucleotidase: PM3016_6481; 2',3'-cyclic-nucleotide 2'-phosphodiesterase / 3'-nucleotidase / 5'-nucleotidase: PM3016_5940; 2',3'-cyclic-nucleotide 2'-phosphodiesterase: PM3016_5075.
- 3'-UMP => Uridine. 3'-UMP + H2O <=> Uridine + Orthophosphate (R01877, EC 3.1.3.6). Catalysed by 2',3'-cyclic-nucleotide 2'-phosphodiesterase / 3'-nucleotidase: PM3016_6481; 2',3'-cyclic-nucleotide 2'-phosphodiesterase / 3'-nucleotidase / 5'-nucleotidase: PM3016_5940.
- 2',3'-Cyclic CMP => 3'-CMP. 2',3'-Cyclic CMP + H2O <=> 3'-CMP (R03929, EC 3.1.4.16). Catalysed by 2',3'-cyclic-nucleotide 2'-phosphodiesterase / 3'-nucleotidase: PM3016_6481; 2',3'-cyclic-nucleotide 2'-phosphodiesterase / 3'-nucleotidase / 5'-nucleotidase: PM3016_5940; 2',3'-cyclic-nucleotide 2'-phosphodiesterase: PM3016_5075.
- 3'-CMP => Cytidine. 3'-CMP + H2O <=> Cytidine + Orthophosphate (R02370, EC 3.1.3.6). Catalysed by 2',3'-cyclic-nucleotide 2'-phosphodiesterase / 3'-nucleotidase: PM3016_6481; 2',3'-cyclic-nucleotide 2'-phosphodiesterase / 3'-nucleotidase / 5'-nucleotidase: PM3016_5940.

This pathway is Pyrimidine metabolism - Paenibacillus mucilaginosus 3016.
KEGG pathway pmq00240
Class: Metabolism > Nucleotide metabolism

[Modules complete in this genome]
- Pyrimidine ribonucleotide biosynthesis, UMP => UDP/UTP,CDP/CTP (M00052)
- Deoxyribonucleotide biosynthesis, ADP/GDP/CDP/UDP => dATP/dGTP/dCTP/dUTP (M00053)
